One subsystem of iEco1339_MG1655 (cslavenc/allofbiologyateth), a genome-scale metabolic model of Escherichia coli str. K-12 substr. MG1655: 105 reactions and 76 genes.

1. silver transport out via proton antiport
   silver [cytosol] + H+ [extracellular] => silver [extracellular] + H+ [cytosol]
   Genes: cusC and cusF and cusB and cusA

2. aerobactin Fe-loading reaction (spontaneous)
   aerobactin minus Fe3 + Fe3+ => Aerobactin  (extracellular)
   Genes: none (spontaneous)

3. aerobactin reductase
   2 Aerobactin + FADH2 => FAD + 2 Fe2+ + 2 aerobactin minus Fe3 + 2 H+  (cytosol)
   Genes: NONE

4. aerobactin secretion (to periplasm)
   aerobactin minus Fe3 [cytosol] + H+ [periplasm] => H+ [cytosol] + aerobactin minus Fe3 [periplasm]
   Genes: NONE

5. iron (Fe+2) transport out via proton antiport (periplasm)
   Fe2+ [cytosol] + H+ [periplasm] => H+ [cytosol] + Fe2+ [periplasm]
   Genes: fieF

6. iron (II) transport via ABC system (periplasm)
   ATP [cytosol] + H2O [cytosol] + Fe2+ [periplasm] => Phosphate [cytosol] + H+ [cytosol] + ADP [cytosol] + Fe2+ [cytosol]
   Genes: (feoB) or (feoA)

7. iron (II) transport in via proton symport (periplasm)
   Fe2+ [periplasm] + H+ [periplasm] => H+ [cytosol] + Fe2+ [cytosol]
   Genes: mntH

8. iron (+2) transport in via permease (no H+)
   Fe2+ [periplasm] => Fe2+ [cytosol]
   Genes: zupT

9. ferroxidase, EC 1.16.3.1
   4 H+ + 4 Fe2+ + O2 => 4 Fe3+ + 2 H2O  (periplasm)
   Genes: cueO

10. iron (III) transport via ABC system (periplasm to cytoplasm)
   ATP [cytosol] + H2O [cytosol] + Fe3+ [periplasm] => Fe3+ [cytosol] + H+ [cytosol] + ADP [cytosol] + Phosphate [cytosol]
   Genes: NONE

11. aerobactin reductase
   2 Aerobactin + Reduced FMN => 2 aerobactin minus Fe3 + FMN + 2 H+ + 2 Fe2+  (cytosol)
   Genes: NONE

12. aerobactin reductase
   2 Aerobactin + Reduced riboflavin => Riboflavin + 2 aerobactin minus Fe3 + 2 H+ + 2 Fe2+  (cytosol)
   Genes: NONE

13. arsenate reductase
   arsenate + 2 Reduced glutathione => Oxidized glutathione + H2O + arsenite  (cytosol)
   Genes: grxB and arsC

14. calcium (Ca+2) transport out via proton antiport (periplasm)
   Calcium [cytosol] + H+ [periplasm] => Calcium [periplasm] + H+ [cytosol]
   Genes: chaA

15. calcium / sodium antiporter (1:1)
   Sodium [periplasm] + Calcium [cytosol] <=> Sodium [cytosol] + Calcium [periplasm]
   Genes: yrbG

16. chloride transport out via proton antiport (2:1) (periplasm)
   2 Chloride [periplasm] + H+ [cytosol] => 2 Chloride [cytosol] + H+ [periplasm]
   Genes: (clcB) or (clcA)

17. coprogen(Fe(III)) reductase
   FADH2 + 2 coprogen => 2 coprogen unloaded (no Fe(III)) + FAD + 2 H+ + 2 Fe2+  (cytosol)
   Genes: NONE

18. coprogen unloaded secretion
   coprogen unloaded (no Fe(III)) [cytosol] + H+ [periplasm] => coprogen unloaded (no Fe(III)) [periplasm] + H+ [cytosol]
   Genes: NONE

19. coprogen unloaded secretion (extracellular)
   coprogen unloaded (no Fe(III)) [periplasm] + H+ [periplasm] => H+ [cytosol] + coprogen unloaded (no Fe(III)) [extracellular]
   Genes: NONE

20. coprogen Fe-loading reaction (spontaneaous)
   coprogen unloaded (no Fe(III)) + Fe3+ => coprogen  (extracellular)
   Genes: none (spontaneous)

21. coprogen(Fe(III)) reductase
   Reduced FMN + 2 coprogen => FMN + 2 coprogen unloaded (no Fe(III)) + 2 H+ + 2 Fe2+  (cytosol)
   Genes: NONE

22. coprogen(Fe(III)) reductase
   Reduced riboflavin + 2 coprogen => Riboflavin + 2 coprogen unloaded (no Fe(III)) + 2 H+ + 2 Fe2+  (cytosol)
   Genes: NONE

23. Copper (Cu +1) ABC transporter (periplasm)
   ATP [cytosol] + H2O [cytosol] + Cu+ [cytosol] => Cu+ [periplasm] + Phosphate [cytosol] + H+ [cytosol] + ADP [cytosol]
   Genes: copA

24. Cuprous Oxidase (Cu+1)
   4 Cu+ + 4 H+ + O2 => 4 Cu2+ + 2 H2O  (periplasm)
   Genes: cueO

25. copper transport in via permease (no H+)
   Cu2+ [periplasm] => Cu2+ [cytosol]
   Genes: zupT

26. Copper (Cu+2) ABC transporter (periplasm)
   ATP [cytosol] + H2O [cytosol] + Cu2+ [cytosol] => Cu2+ [periplasm] + Phosphate [cytosol] + H+ [cytosol] + ADP [cytosol]
   Genes: zntA

27. Cyanide sulfurtransferase (periplasmic), EC 2.8.1.1
   Thiosulfate + Hydrogen cyanide => H+ + Thiocyanate + Sulfite  (periplasm)
   Genes: pspE

28. FMNH2-dependent monooxygenase
   Reduced FMN + Isethionic acid + O2 => FMN + Sulfite + H+ + H2O + Glycolaldehyde  (cytosol)
   Genes: ssuD

29. FMNH2-dependent monooxygenase (methanesulfonate)
   Reduced FMN + O2 + methanesulfonate => Formaldehyde + Sulfite + FMN + H2O + H+  (cytosol)
   Genes: ssuD

30. FMNH2-dependent monooxygenase (ethanesulfonate)
   ethanesulfonate + O2 + Reduced FMN => FMN + Acetaldehyde + H+ + H2O + Sulfite  (cytosol)
   Genes: ssuD

31. FMNH2-dependent monooxygenase (butanesulfonate)
   butanesulfonate + Reduced FMN + O2 => FMN + H+ + Sulfite + Butanal + H2O  (cytosol)
   Genes: ssuD

32. FMNH2-dependent monooxygenase (sulfoacetate)
   Reduced FMN + sulfoacetate + O2 => FMN + Sulfite + H+ + H2O + Glyoxylate  (cytosol)
   Genes: ssuD

33. iron transport from ferric-dicitrate via ABC system (periplasm)
   ATP [cytosol] + H2O [cytosol] + Fe(III)dicitrate [periplasm] => Fe3+ [cytosol] + 2 Citrate [cytosol] + H+ [cytosol] + ADP [cytosol] + Phosphate [cytosol]
   Genes: fecE and fecD and fecC and fecB

34. ferric 2,3-dihydroxybenzoylserine transport via ABC system (periplasm)
   ATP [cytosol] + H2O [cytosol] + ferric 2,3-dihydroxybenzoylserine [periplasm] => ferric 2,3-dihydroxybenzoylserine [cytosol] + Phosphate [cytosol] + H+ [cytosol] + ADP [cytosol]
   Genes: fepC and fepG and fepD and fepB

35. release of Fe(III) from ferric 2,3-dihydroxybenzoylserine
   ferric 2,3-dihydroxybenzoylserine => Fe3+ + 2,3-dihydroxybenzoylserine  (cytosol)
   Genes: NONE

36. ferric-dicitrate transport via ABC system (periplasm)
   ATP [cytosol] + H2O [cytosol] + Fe(III)hydroxamate [periplasm] => Phosphate [cytosol] + Fe(III)hydroxamate [cytosol] + H+ [cytosol] + ADP [cytosol]
   Genes: fhuC and fhuD and fhuB

37. Fe(III)hydroxamate reductase
   2 Fe(III)hydroxamate + FADH2 => FAD + 2 Fe2+ + 2 Fe(III)hydoxamate, unloaded + 2 H+  (cytosol)
   Genes: NONE

38. Fe(III)hydroxamate unloaded secretion
   Fe(III)hydoxamate, unloaded [cytosol] + H+ [periplasm] => H+ [cytosol] + Fe(III)hydoxamate, unloaded [periplasm]
   Genes: NONE

39. Fe(III)hydroxamate unloaded secretion (extracellular)
   Fe(III)hydoxamate, unloaded [periplasm] + H+ [periplasm] => H+ [cytosol] + Fe(III)hydoxamate, unloaded [extracellular]
   Genes: NONE

40. Fe(III) hydroxamate Fe-loading reaction (spontaneaous)
   Fe(III)hydoxamate, unloaded + Fe3+ => Fe(III)hydroxamate  (extracellular)
   Genes: none (spontaneous)

41. Fe(III)hydroxamate reductase
   Reduced FMN + 2 Fe(III)hydroxamate => 2 Fe2+ + FMN + 2 Fe(III)hydoxamate, unloaded + 2 H+  (cytosol)
   Genes: NONE

42. Fe(III)hydroxamate reductase
   Reduced riboflavin + 2 Fe(III)hydroxamate => Riboflavin + 2 Fe(III)hydoxamate, unloaded + 2 H+ + 2 Fe2+  (cytosol)
   Genes: NONE

43. ferrichrome transport via ABC system (periplasm)
   ATP [cytosol] + H2O [cytosol] + Ferrichrome [periplasm] => Phosphate [cytosol] + H+ [cytosol] + ADP [cytosol] + Ferrichrome [cytosol]
   Genes: fhuC and fhuD and fhuB

44. Ferrichrome reductase
   FADH2 + 2 Ferrichrome => 2 Ferrichrome minus Fe(III) + FAD + 2 H+ + 2 Fe2+  (cytosol)
   Genes: NONE

45. ferrichrome (minus Fe) secretion (to periplasm)
   Ferrichrome minus Fe(III) [cytosol] + H+ [periplasm] => H+ [cytosol] + Ferrichrome minus Fe(III) [periplasm]
   Genes: NONE

46. ferrichrome (minus Fe) secretion (to extracellular)
   H+ [periplasm] + Ferrichrome minus Fe(III) [periplasm] => H+ [cytosol] + Ferrichrome minus Fe(III) [extracellular]
   Genes: NONE

47. ferrichrome Fe(III)-loading reaction (spontaneous)
   Fe3+ + Ferrichrome minus Fe(III) => Ferrichrome  (extracellular)
   Genes: none (spontaneous)

48. Ferrichrome reductase
   Reduced FMN + 2 Ferrichrome => 2 Ferrichrome minus Fe(III) + FMN + 2 H+ + 2 Fe2+  (cytosol)
   Genes: NONE

49. Ferrichrome reductase
   Reduced riboflavin + 2 Ferrichrome => 2 Ferrichrome minus Fe(III) + Riboflavin + 2 H+ + 2 Fe2+  (cytosol)
   Genes: NONE

50. Fe-enterobactin transport via ABC system (periplasm)
   ATP [cytosol] + Fe-enterobactin [periplasm] + H2O [cytosol] => Fe-enterobactin [cytosol] + H+ [cytosol] + ADP [cytosol] + Phosphate [cytosol]
   Genes: fepC and fepG and fepD and fepB

51. Enterochelin Esterase (Fe containing)
   3 H2O + Fe-enterobactin => 3 H+ + 3 2,3-dihydroxybenzoylserine + Fe3+  (cytosol)
   Genes: fes

52. Fe-enterobactin reduction (Fe(III)-unloading)
   2 Fe-enterobactin + FADH2 => FAD + 2 H+ + 2 Fe2+ + 2 Enterochelin  (cytosol)
   Genes: NONE

53. Enterochelin Esterase
   3 H2O + Enterochelin => 3 H+ + 3 2,3-dihydroxybenzoylserine  (cytosol)
   Genes: fes

54. Fe-enterobactin reduction (Fe(III)-unloading)
   2 Fe-enterobactin + Reduced FMN => FMN + 2 H+ + 2 Fe2+ + 2 Enterochelin  (cytosol)
   Genes: NONE

55. Fe-enterobactin reduction (Fe(III)-unloading)
   2 Fe-enterobactin + Reduced riboflavin => Riboflavin + 2 H+ + 2 Fe2+ + 2 Enterochelin  (cytosol)
   Genes: NONE

56. enterochelin transport (secretion periplasm)
   Enterochelin [periplasm] + H+ [periplasm] => Enterochelin [extracellular] + H+ [cytosol]
   Genes: NONE

57. enterobactin Fe(III) binding (spontaneous)
   Enterochelin + Fe3+ => Fe-enterobactin  (extracellular)
   Genes: none (spontaneous)

58. ferroxamine transport via ABC system (periplasm)
   ATP [cytosol] + H2O [cytosol] + ferroxamine [periplasm] => ferroxamine [cytosol] + H+ [cytosol] + ADP [cytosol] + Phosphate [cytosol]
   Genes: fhuC and fhuD and fhuB

59. ferroxamine reductase
   FADH2 + 2 ferroxamine => 2 ferroxamine minus Fe(3) + FAD + 2 H+ + 2 Fe2+  (cytosol)
   Genes: NONE

60. ferroxamine (minus Fe3) secretion (to periplasm)
   ferroxamine minus Fe(3) [cytosol] + H+ [periplasm] => ferroxamine minus Fe(3) [periplasm] + H+ [cytosol]
   Genes: NONE

61. ferroxamine (minus Fe3) secretion (to extracellular)
   ferroxamine minus Fe(3) [periplasm] + H+ [periplasm] => ferroxamine minus Fe(3) [extracellular] + H+ [cytosol]
   Genes: NONE

62. ferroxamine Fe3-loading reaction (spontaneous)
   ferroxamine minus Fe(3) + Fe3+ => ferroxamine  (extracellular)
   Genes: none (spontaneous)

63. ferroxamine reductase
   2 ferroxamine + Reduced FMN => FMN + 2 Fe2+ + 2 H+ + 2 ferroxamine minus Fe(3)  (cytosol)
   Genes: NONE

64. ferroxamine reductase
   Reduced riboflavin + 2 ferroxamine => Riboflavin + 2 Fe2+ + 2 H+ + 2 ferroxamine minus Fe(3)  (cytosol)
   Genes: NONE

65. Hydrogen sulfide oxidation
   Hydrogen sulfide + 2 O2 => Sulfate + 2 H+  (cytosol)
   Genes: NONE

66. Mercury (Hg+2) ABC transporter (periplasm)
   ATP [cytosol] + H2O [cytosol] + Hg2+ [cytosol] => Phosphate [cytosol] + Hg2+ [periplasm] + H+ [cytosol] + ADP [cytosol]
   Genes: zntA

67. mercury (Hg+2) transport out via proton antiport (periplasm)
   Hg2+ [cytosol] + H+ [periplasm] => Hg2+ [periplasm] + H+ [cytosol]
   Genes: fieF

68. magnesium (Mg+2) transport in/out via proton antiport (periplasm)
   2 H+ [cytosol] + magnesium [periplasm] <=> magnesium [cytosol] + 2 H+ [periplasm]
   Genes: NONE

69. magnesium (+2) transport in via diffusion
   magnesium [periplasm] => magnesium [cytosol]
   Genes: corA

70. Magnesium (Mg+2) ABC transporter (ubtake, periplasm)
   ATP [cytosol] + H2O [cytosol] + magnesium [periplasm] => Phosphate [cytosol] + H+ [cytosol] + ADP [cytosol] + magnesium [cytosol]
   Genes: mgtA

71. molybdate transport via ABC system (periplasm)
   ATP [cytosol] + H2O [cytosol] + Molybdate [periplasm] => Phosphate [cytosol] + Molybdate [cytosol] + H+ [cytosol] + ADP [cytosol]
   Genes: (modA and modB and modC) or (cysA and cysW and cysU and sbp) or (cysA and cysW and cysU and cysP)

72. nitrious oxide transport (diffusion)
   Nitrous oxide [periplasm] <=> Nitrous oxide [cytosol]
   Genes: none (spontaneous)

73. sodium transport out via proton antiport (cytoplasm to periplasm)
   H+ [periplasm] + Sodium [cytosol] => H+ [cytosol] + Sodium [periplasm]
   Genes: (mdfA) or (chaA)

74. sodium proton antiporter (H:NA is 1.5) (periplasm)
   3 H+ [periplasm] + 2 Sodium [cytosol] => 3 H+ [cytosol] + 2 Sodium [periplasm]
   Genes: nhaB

75. sodium proton antiporter (H:NA is 2) (periplasm)
   2 H+ [periplasm] + Sodium [cytosol] => 2 H+ [cytosol] + Sodium [periplasm]
   Genes: nhaA

76. ammonia reversible transport (periplasm)
   Ammonium [periplasm] <=> Ammonium [cytosol]
   Genes: (amtB) or (spontaneous)

77. NO transport (diffusion)
   Nitric oxide [periplasm] <=> Nitric oxide [cytosol]
   Genes: none (spontaneous)

78. o2 transport via diffusion (periplasm)
   O2 [periplasm] <=> O2 [cytosol]
   Genes: none (spontaneous)

79. phosphate reversible transport via symport (periplasm)
   Phosphate [periplasm] + H+ [periplasm] <=> H+ [cytosol] + Phosphate [cytosol]
   Genes: (pitB) or (pitA)

80. phosphate transport via ABC system (uptake, periplasm)
   ATP [cytosol] + H2O [cytosol] + Phosphate [periplasm] => 2 Phosphate [cytosol] + H+ [cytosol] + ADP [cytosol]
   Genes: pstB and pstA and pstC and pstS

81. SO2 transport via diffusion (periplasm)
   sulfur dioxide [periplasm] <=> sulfur dioxide [cytosol]
   Genes: none (spontaneous)

82. sulfate transport via ABC system (periplasm)
   ATP [cytosol] + H2O [cytosol] + Sulfate [periplasm] => Sulfate [cytosol] + Phosphate [cytosol] + H+ [cytosol] + ADP [cytosol]
   Genes: (cysA and cysW and cysU and cysP) or (modA and modB and modC) or (cysA and cysW and cysU and sbp)

83. thiosulfate transport via ABC system (periplasm)
   ATP [cytosol] + Thiosulfate [periplasm] + H2O [cytosol] => Phosphate [cytosol] + H+ [cytosol] + ADP [cytosol] + Thiosulfate [cytosol]
   Genes: (cysA and cysW and cysU and cysP) or (cysA and cysW and cysU and sbp)

84. tungstate transport via ABC system (periplasm)
   ATP [cytosol] + H2O [cytosol] + tungstate [periplasm] => Phosphate [cytosol] + H+ [cytosol] + ADP [cytosol] + tungstate [cytosol]
   Genes: modA and modB and modC

85. Cadmium (Cd+2) ABC transporter (periplasm)
   ATP [cytosol] + H2O [cytosol] + Cadmium [cytosol] => Phosphate [cytosol] + H+ [cytosol] + ADP [cytosol] + Cadmium [periplasm]
   Genes: zntA

86. cadmium (+2) transport in via permease (no H+)
   Cadmium [periplasm] => Cadmium [cytosol]
   Genes: zupT

87. cadmium (Cd+2) transport out via proton antiport (periplasm)
   Cadmium [cytosol] + H+ [periplasm] => H+ [cytosol] + Cadmium [periplasm]
   Genes: (zitB) or (fieF)

88. Cobalt (Co+2) ABC transporter (periplasm)
   ATP [cytosol] + H2O [cytosol] + Co2+ [cytosol] => Co2+ [periplasm] + H+ [cytosol] + ADP [cytosol] + Phosphate [cytosol]
   Genes: zntA

89. cobalt transport in via permease (no H+)
   Co2+ [periplasm] => Co2+ [cytosol]
   Genes: (zupT) or (corA)

90. cobalt (Co+2) transport out via proton antiport (periplasm)
   Co2+ [cytosol] + H+ [periplasm] => H+ [cytosol] + Co2+ [periplasm]
   Genes: (fieF) or (zitB)

91. Potassium ABC transporter (periplasm)
   ATP [cytosol] + potassium [periplasm] + H2O [cytosol] => Phosphate [cytosol] + H+ [cytosol] + ADP [cytosol] + potassium [cytosol]
   Genes: kdpC and kdpB and kdpA

92. potassium transport out via proton antiport (periplasm)
   potassium [cytosol] + H+ [periplasm] => H+ [cytosol] + potassium [periplasm]
   Genes: (chaA) or (mdfA) or (kefB) or (kefC)

93. potassium transport in via proton symport (periplasm)
   potassium [periplasm] + H+ [periplasm] => H+ [cytosol] + potassium [cytosol]
   Genes: (kch) or (sapD and trkG and trkA) or (kup) or (sapD and trkA and trkH)

94. manganese (Mn+2) transport out via proton antiport (periplasm)
   Mn2+ [cytosol] + H+ [periplasm] => H+ [cytosol] + Mn2+ [periplasm]
   Genes: (fieF) or (zitB)

95. manganese transport in via permease (no H+)
   Mn2+ [periplasm] => Mn2+ [cytosol]
   Genes: zupT

96. Nickle (Ni+2) ABC transporter (periplasm)
   ATP [cytosol] + H2O [cytosol] + nickel [cytosol] => Phosphate [cytosol] + H+ [cytosol] + ADP [cytosol] + nickel [periplasm]
   Genes: zntA

97. nickel (+2) transport in via permease (no H+)
   nickel [periplasm] => nickel [cytosol]
   Genes: corA

98. nickle (Ni+2) transport out via proton antiport (periplasm)
   nickel [cytosol] + H+ [periplasm] => nickel [periplasm] + H+ [cytosol]
   Genes: (fieF) or (zitB)

99. nickel transport via ABC system (uptake, periplasm)
   ATP [cytosol] + H2O [cytosol] + nickel [periplasm] => Phosphate [cytosol] + H+ [cytosol] + nickel [cytosol] + ADP [cytosol]
   Genes: (nikA and nikB and nikC and nikD and nikE) or (mgtA)

100. nitrite transport in via proton symport, reversible (periplasm)
   H+ [periplasm] + Nitrite [periplasm] <=> H+ [cytosol] + Nitrite [cytosol]
   Genes: (nirC) or (narK)

101. nitrate transport in via nitrite antiport (periplasm)
   Nitrate [periplasm] + Nitrite [cytosol] => Nitrite [periplasm] + Nitrate [cytosol]
   Genes: (narK) or (narU)

102. Zinc (Zn+2) ABC transporter (periplasm)
   ATP [cytosol] + H2O [cytosol] + Zinc [cytosol] => Phosphate [cytosol] + H+ [cytosol] + ADP [cytosol] + Zinc [periplasm]
   Genes: zntA

103. zinc transport in via permease (no H+)
   Zinc [periplasm] => Zinc [cytosol]
   Genes: zupT

104. zinc (Zn+2) transport out via proton antiport (periplasm)
   H+ [periplasm] + Zinc [cytosol] => H+ [cytosol] + Zinc [periplasm]
   Genes: (zitB) or (fieF)

105. zinc (Zn+2) transport via ABC system (periplasm)
   ATP [cytosol] + H2O [cytosol] + Zinc [periplasm] => Phosphate [cytosol] + H+ [cytosol] + ADP [cytosol] + Zinc [cytosol]
   Genes: znuA and znuC and znuB

Genes: cusC, cusF, cusB, cusA, NONE, grxB, arsC, chaA, yrbG, zntA, zitB, fieF, zupT, clcB, clcA, corA, copA, cueO, pspE, fes, ssuD, feoB, feoA, mntH, fecE, fecD, fecC, fecB, fepC, fepG, fepD, fepB, fhuC, fhuD, fhuB, kdpC, kdpB, kdpA, kch, sapD, trkG, trkA, kup, trkH, mdfA, kefB, kefC, mgtA, modA, modB, modC, cysA, cysW, cysU, sbp, cysP, nhaB, nhaA, amtB, nikA, nikB, nikC, nikD, nikE, nirC, narK, narU, pitB, pitA, pstB, pstA, pstC, pstS, znuA, znuC, znuB

Subsystem: Inorganic Ion Transport and Metabolism